Fatty acid biosynthesis in Escherichia coli 96 0932
Subsystem of AGORA2 Escherichia coli 96 0932, a genome-scale metabolic model of Escherichia coli 96 0932, version 2.01. It holds 3 reactions and 2 genes.

- 3-Hydroxy-OPC4-CoA + Nicotinamide adenine dinucleotide <=> 3-Oxo-OPC4-CoA + proton + Nicotinamide adenine dinucleotide - reduced in the cytosol. 3-Hydroxy-OPC4-CoA :NAD+ Oxidoreductase, encoded by EC960932_RS02255 or EC960932_RS09665.
- 3-Hydroxy-OPC6-CoA + Nicotinamide adenine dinucleotide <=> 3-Oxo-OPC6-CoA + proton + Nicotinamide adenine dinucleotide - reduced in the cytosol. 3-Hydroxy-OPC6-CoA:NAD+ Oxidoreductase, encoded by EC960932_RS02255 or EC960932_RS09665.
- 3-Hydroxy-OPC8-CoA + Nicotinamide adenine dinucleotide <=> 3-Oxo-OPC8-CoA + proton + Nicotinamide adenine dinucleotide - reduced in the cytosol. 3-Hydroxy-OPC8-CoA:NAD+ Oxidoreductase, encoded by EC960932_RS02255 or EC960932_RS09665.